Lreu_IRT (Lactobacillus_reuteri_MM41A_GEM): Purine metabolism
Organism: Limosilactobacillus reuteri
4 reactions and 7 genes.
The model file names no subsystems; reactions are grouped by the subsystem or pathway that their identifiers have in BiGG, VMH, KEGG or MetaCyc, so a group may be only a fragment of its pathway.

1. Deoxyadenosine kinase (DADNK), EC 2.7.1.145, 2.7.1.74, 2.7.1.76
   ATP + Deoxyadenosine => ADP + DAMP + H+  (cytosol)
   Genes: (LLMG_RS06755_missing or LRIRT_RS07745) or (LRIRT_RS06625 or LRIRT_RS07745)

2. Deoxyguanosine kinase (DGNSK), EC 2.7.1.113, 2.7.1.145, 2.7.1.74
   ATP + Deoxyguanosine => ADP + DGMP + H+  (cytosol)
   Genes: (LRIRT_RS07745 or LLMG_RS06755_missing) or (LRIRT_RS07745 or LRIRT_RS06625)

3. gnnuc (GNNUC), EC 3.2.2.1, 3.2.2.8
   Guanosine + H2O => Guanine + D-Ribose  (cytosol)
   Genes: LRIRT_RS08535 or lp_2825_missing or LRIRT_RS00520

4. nucleoside diphophate kinase ATPIDP (NDPK9), EC 2.7.4.6
   ATP + IDP <=> ADP + ITP  (cytosol)
   Genes: LRIRT_RS01040